Thiamine metabolism in Lactobacillus acidophilus NCFM
Subsystem of KBase model GCF_000011985.1, a genome-scale metabolic model of Lactobacillus acidophilus NCFM. It holds 6 reactions and 3 genes.
The model file names no subsystems; reactions are grouped by the subsystem or pathway that their identifiers have in BiGG, VMH, KEGG or MetaCyc, so a group may be only a fragment of its pathway.

reaction | equation | compartment | EC | gene rule | PMID
ATP:4-amino-5-hydroxymethyl-2-methylpyrimidine 5-phosphotransferase | ATP + Toxopyrimidine <=> ADP + H+ + 4-Amino-5-phosphomethyl-2-methylpyrimidine | cytosol | 2.7.1.49 | LBA1879 | -
ATP:4-amino-2-methyl-5-phosphomethylpyrimidine phosphotransferase | ATP + H+ + 4-Amino-5-phosphomethyl-2-methylpyrimidine <=> ADP + 4-Amino-2-methyl-5-diphosphomethylpyrimidine | cytosol | 2.7.4.7 | LBA1879 | -
2-methyl-4-amino-5-hydroxymethylpyrimidine-diphosphate:4-methyl-5-(2-phosphoethyl)-thiazole 2-methyl-4-aminopyridine-5-methenyltransferase | 4-Methyl-5--2-phosphoethyl-thiazole + 4-Amino-2-methyl-5-diphosphomethylpyrimidine => PPi + Thiamine phosphate | cytosol | 2.5.1.3 | - | -
ATP:thiamin-phosphate phosphotransferase | ATP + H+ + Thiamine phosphate => ADP + TPP | cytosol | 2.7.4.16 | - | -
ATP:thiamine diphosphotransferase | ATP + Thiamin <=> AMP + TPP + H+ | cytosol | 2.7.6.2 | LBA1314 | -
1-Deoxy-D-xylulose-5-phosphate pyruvate-lyase (carboxylating) | Pyruvate + H+ + Glyceraldehyde3-phosphate => CO2 + 1-deoxy-D-xylulose5-phosphate | cytosol | 2.2.1.7 | LBA0356 | -